One subsystem of KBase model GCF_001021935.1, a genome-scale metabolic model of Xanthomonas translucens pv. undulosa: 6 reactions and 11 genes.
The model file names no subsystems; reactions are grouped by the subsystem or pathway that their identifiers have in BiGG, VMH, KEGG or MetaCyc, so a group may be only a fragment of its pathway.

1. 2-phenylacetamide amidohydrolase, EC 3.5.1.4
   H2O + H+ + 2-Phenylacetamide ⇌ NH3 + PACT  (cytosol)
   Genes: FD63_RS08635 and FD63_RS09045

2. L-Phenylalanine,tetrahydrobiopterin:oxygen oxidoreductase (4-hydroxylating), EC 1.14.16.1
   O2 + L-Phenylalanine + Tetrahydrobiopterin → H2O + L-Tyrosine + Dihydrobiopterin  (cytosol)
   Genes: FD63_RS00335

3. (S)-3-hydroxyacyl-CoA:NAD+ oxidoreductase, EC 1.1.1.157, 1.1.1.35
   NAD + 4 H+ + (3S)-3-Hydroxyadipyl-CoA ⇌ NADH + 3-Oxoadipyl-CoA  (cytosol)
   Genes: FD63_RS07625 and FD63_RS09110 and FD63_RS05600

4. 2-oxopent-4-enoate hydratase, EC 4.2.1.80
   H2O + Oxopent-4-enoate → 4-Hydroxy-2-oxovalerate  (cytosol)
   Genes: FD63_RS00285

5. L-Phenylalanine:2-oxoglutarate aminotransferase, EC 2.6.1.1, 2.6.1.5, 2.6.1.57
   2-Oxoglutarate + L-Phenylalanine ⇌ L-Glutamate + Phenylpyruvate  (cytosol)
   Genes: FD63_RS07515 or FD63_RS11000 or FD63_RS00100

6. Phenylpyruvate:oxygen oxidoreductase (hydroxylating,decarboxylating), EC 1.13.11.27
   O2 + Phenylpyruvate → CO2 + 2-Hydroxyphenylacetate  (cytosol)
   Genes: FD63_RS17410

Genes: FD63_RS08635, FD63_RS09045, FD63_RS17410, FD63_RS00335, FD63_RS07625, FD63_RS09110, FD63_RS05600, FD63_RS00285, FD63_RS07515, FD63_RS11000, FD63_RS00100

Subsystem: Phenylalanine metabolism